Membrane Lipid Metabolism in an organism or community that the file does not name
Subsystem of SRR9274690.asm1 (Gibbons-Lab/2021_microbiome_course_data), a genome-scale metabolic model of an organism or community that the file does not name. It holds 33 reactions and 4 genes.
The model file names no subsystems; reactions are grouped by the subsystem or pathway that their identifiers have in BiGG, VMH, KEGG or MetaCyc, so a group may be only a fragment of its pathway.

1. Acetyl-CoA C-acyltransferase (hexanoyl-CoA) (r) (ACACT3r), EC 2.3.1.9
   Acetyl-CoA + Hexanoyl-CoA (n-C6:0CoA) <=> 3-Oxooctanoyl-CoA + CoA  (cytosol)

2. 3-hydroxyacyl-CoA dehydrogenase (3-oxooctanoyl-CoA) (HACD3), EC 1.1.1.211, 1.1.1.35
   3-Oxooctanoyl-CoA + H+ + NADH <=> (S)-3-Hydroxyoctanoyl-CoA + NAD+  (cytosol)
   Genes: k141_83_70

3. 3-hydroxyacyl-CoA dehydratase (3-hydroxyoctanoyl-CoA) (ECOAH3), EC 4.2.1.17, 4.2.1.74
   (S)-3-Hydroxyoctanoyl-CoA <=> H2O + Trans-Oct-2-enoyl-CoA  (cytosol)
   Genes: k141_83_70

4. 3-hydroxyacyl-CoA dehydrogenase (3-oxooctanoyl-CoA) (HACD3i), EC 1.1.1.211, 1.1.1.35
   (S)-3-Hydroxyoctanoyl-CoA + NAD+ => 3-Oxooctanoyl-CoA + H+ + NADH  (cytosol)
   Genes: k141_83_70

5. Acetyl-CoA C-acyltransferase (octanoyl-CoA) (r) (ACACT4r), EC 2.3.1.16, 2.3.1.9
   Acetyl-CoA + Octanoyl-CoA (n-C8:0CoA) <=> 3-Oxodecanoyl-CoA + CoA  (cytosol)

6. 3-hydroxyacyl-CoA dehydrogenase (3-oxodecanoyl-CoA) (HACD4), EC 1.1.1.211, 1.1.1.35
   3-Oxodecanoyl-CoA + H+ + NADH <=> (S)-3-Hydroxydecanoyl-CoA + NAD+  (cytosol)
   Genes: k141_83_70

7. 3-hydroxyacyl-CoA dehydratase (3-hydroxydecanoyl-CoA) (ECOAH4), EC 4.2.1.17, 4.2.1.74
   (S)-3-Hydroxydecanoyl-CoA <=> Trans-Dec-2-enoyl-CoA + H2O  (cytosol)
   Genes: k141_83_70

8. 3-hydroxyacyl-CoA dehydrogenase (3-oxodecanoyl-CoA) (HACD4i), EC 1.1.1.211, 1.1.1.35
   (S)-3-Hydroxydecanoyl-CoA + NAD+ => 3-Oxodecanoyl-CoA + H+ + NADH  (cytosol)
   Genes: k141_83_70

9. Acetyl-CoA carboxylase (ACCOAC), EC 6.4.1.2
   Acetyl-CoA + ATP + Bicarbonate => ADP + H+ + Malonyl CoA + Phosphate  (cytosol)
   Genes: k141_45_6 or k141_45_7 or (k141_45_6 and k141_45_7)

10. Malonyl-CoA-ACP transacylase (MCOATA), EC 2.3.1.-, 2.3.1.0, 2.3.1.39, 2.3.1.85, 2.3.1.86
   Acyl carrier protein + Malonyl CoA <=> CoA + Malonyl-[acyl-carrier protein]  (cytosol)
   Genes: k141_45_8

11. 3-cis-2-trans-enoyl-CoA isomerase (CTECOAI6), EC 5.3.3.8
   Tetradecenoyl-CoA (n-C14:1CoA) <=> Trans-Tetradec-2-enoyl-CoA  (cytosol)
   Genes: k141_83_70

12. 3-hydroxyacyl-CoA dehydratase (3-hydroxytetradecanoyl-CoA) (ECOAH6), EC 4.2.1.17, 4.2.1.74
   (S)-3-Hydroxytetradecanoyl-CoA <=> H2O + Trans-Tetradec-2-enoyl-CoA  (cytosol)
   Genes: k141_83_70

13. 3-cis-2-trans-enoyl-CoA isomerase (CTECOAI7), EC 5.3.3.8
   Hexadecenoyl-CoA (n-C16:1CoA) <=> Trans-Hexadec-2-enoyl-CoA  (cytosol)
   Genes: k141_83_70

14. 3-hydroxyacyl-CoA dehydratase (3-hydroxyhexadecanoyl-CoA) (ECOAH7), EC 4.2.1.17, 4.2.1.74
   (S)-3-Hydroxyhexadecanoyl-CoA <=> H2O + Trans-Hexadec-2-enoyl-CoA  (cytosol)
   Genes: k141_83_70

15. 3-cis-2-trans-enoyl-CoA isomerase (CTECOAI8), EC 5.3.3.8
   Octadecenoyl-CoA (n-C18:1CoA) <=> Trans-Octadec-2-enoyl-CoA  (cytosol)
   Genes: k141_83_70

16. 3-hydroxyacyl-CoA dehydratase (3-hydroxyoctadecanoyl-CoA) (ECOAH8), EC 4.2.1.134, 4.2.1.17
   (S)-3-Hydroxyoctadecanoyl-CoA <=> H2O + Trans-Octadec-2-enoyl-CoA  (cytosol)
   Genes: k141_83_70

17. 3-hydroxyacyl-CoA dehydrogenase (3-hydroxyacyl-CoA dehydrogenase (3-oxovaleryl-CoA)) (HVCD)
   3-Ocopentanoyl-CoA + H+ + NADH <=> 3-Hydroxypentoyl-CoA + NAD+  (cytosol)
   Genes: k141_83_70

18. 3-hydroxyacyl-CoA dehydratase (3-hydroxypentanoyl-CoA) (VECOAH)
   3-Hydroxypentoyl-CoA <=> H2O + Pent-2-enoyl-CoA  (cytosol)
   Genes: k141_83_70

19. 3-hydroxyacyl-CoA dehydratase (3-hydroxybutanoyl-CoA) (ECOAH1), EC 4.2.1.150, 4.2.1.17, 4.2.1.55
   (S)-3-Hydroxybutanoyl-CoA <=> Crotonoyl-CoA + H2O  (cytosol)
   Genes: k141_83_70

20. 3-hydroxyacyl-CoA dehydratase (3-hydroxyhexanoyl-CoA) (ECOAH2), EC 4.2.1.17, 4.2.1.74
   (S)-3-Hydroxyhexanoyl-CoA <=> H2O + Trans-Hex-2-enoyl-CoA  (cytosol)
   Genes: k141_83_70

21. 3-hydroxyacyl-CoA dehydratase (3-hydroxydodecanoyl-CoA) (ECOAH5), EC 4.2.1.17, 4.2.1.74
   (S)-3-Hydroxydodecanoyl-CoA <=> Trans-Dodec-2-enoyl-CoA + H2O  (cytosol)
   Genes: k141_83_70

22. 3-hydroxyacyl-CoA dehydrogenase (acetoacetyl-CoA) (HACD1), EC 1.1.1.35
   Acetoacetyl-CoA + H+ + NADH <=> (S)-3-Hydroxybutanoyl-CoA + NAD+  (cytosol)
   Genes: k141_83_70

23. 3-hydroxyacyl-CoA dehydrogenase (acetoacetyl-CoA) (HACD1i), EC 1.1.1.35
   (S)-3-Hydroxybutanoyl-CoA + NAD+ => Acetoacetyl-CoA + H+ + NADH  (cytosol)
   Genes: k141_83_70

24. 3-hydroxyacyl-CoA dehydrogenase (3-oxohexanoyl-CoA) (HACD2), EC 1.1.1.211, 1.1.1.35
   3-Oxohexanoyl-CoA + H+ + NADH <=> (S)-3-Hydroxyhexanoyl-CoA + NAD+  (cytosol)
   Genes: k141_83_70

25. 3-hydroxyacyl-CoA dehydrogenase (3-oxohexanoyl-CoA) (HACD2i), EC 1.1.1.211, 1.1.1.35
   (S)-3-Hydroxyhexanoyl-CoA + NAD+ => 3-Oxohexanoyl-CoA + H+ + NADH  (cytosol)
   Genes: k141_83_70

26. 3-hydroxyacyl-CoA dehydrogenase (3-oxododecanoyl-CoA) (HACD5), EC 1.1.1.211, 1.1.1.35
   3-Oxododecanoyl-CoA + H+ + NADH <=> (S)-3-Hydroxydodecanoyl-CoA + NAD+  (cytosol)
   Genes: k141_83_70

27. 3-hydroxyacyl-CoA dehydrogenase (3-oxododecanoyl-CoA) (HACD5i), EC 1.1.1.211, 1.1.1.35
   (S)-3-Hydroxydodecanoyl-CoA + NAD+ => 3-Oxododecanoyl-CoA + H+ + NADH  (cytosol)
   Genes: k141_83_70

28. 3-hydroxyacyl-CoA dehydrogenase (3-oxotetradecanoyl-CoA) (HACD6), EC 1.1.1.211, 1.1.1.35
   3-Oxotetradecanoyl-CoA + H+ + NADH <=> (S)-3-Hydroxytetradecanoyl-CoA + NAD+  (cytosol)
   Genes: k141_83_70

29. 3-hydroxyacyl-CoA dehydrogenase (3-oxotetradecanoyl-CoA) (HACD6i), EC 1.1.1.211, 1.1.1.35
   (S)-3-Hydroxytetradecanoyl-CoA + NAD+ => 3-Oxotetradecanoyl-CoA + H+ + NADH  (cytosol)
   Genes: k141_83_70

30. 3-hydroxyacyl-CoA dehydrogenase (3-oxohexadecanoyl-CoA) (HACD7), EC 1.1.1.211, 1.1.1.35
   3-Oxohexadecanoyl-CoA + H+ + NADH <=> (S)-3-Hydroxyhexadecanoyl-CoA + NAD+  (cytosol)
   Genes: k141_83_70

31. 3-hydroxyacyl-CoA dehydrogenase (3-oxohexadecanoyl-CoA) (HACD7i), EC 1.1.1.211, 1.1.1.35
   (S)-3-Hydroxyhexadecanoyl-CoA + NAD+ => 3-Oxohexadecanoyl-CoA + H+ + NADH  (cytosol)
   Genes: k141_83_70

32. 3-hydroxyacyl-CoA dehydrogenase (3-oxooctadecanoyl-CoA), peroxisomal (HACD8), EC 1.1.1.35
   3-Oxooctadecanoyl-CoA + H+ + NADH <=> (S)-3-Hydroxyoctadecanoyl-CoA + NAD+  (cytosol)
   Genes: k141_83_70

33. 3-hydroxyacyl-CoA dehydrogenase (3-oxooctadecanoyl-CoA) (HACD8i), EC 1.1.1.35
   (S)-3-Hydroxyoctadecanoyl-CoA + NAD+ => 3-Oxooctadecanoyl-CoA + H+ + NADH  (cytosol)
   Genes: k141_83_70